superpathway of (Kdo)2-lipid A biosynthesis in an organism or community that the file does not name
Subsystem of output_orthofinder_from_CFT073 (PaulineGHG/aucomana), a genome-scale metabolic model of an organism or community that the file does not name. It holds 3 reactions and 3 genes.

1. Lipid A biosynthesis lauroyl acyltransferase
   a dodecanoyl-[acp] + α-Kdo-(2->4)-α-Kdo-(2->6)-lipid IVA (E. coli) -> α-Kdo-(2->4)-α-Kdo-(2->6)-(lauroyl)-lipid IVA (E. coli) + a soluble [acyl-carrier protein]  (cytosol)
   Genes: EC042_1122

2. Lipid A biosynthesis (KDO)2-(lauroyl)-lipid IVA acyltransferase
   a myristoyl-[acp] + α-Kdo-(2->4)-α-Kdo-(2->6)-(lauroyl)-lipid IVA (E. coli) -> α-D-Kdo-(2→4)-α-D-Kdo-(2→6)-lipid A (E. coli) + a soluble [acyl-carrier protein]  (cytosol)
   Genes: EC042_4769 and EC042_2022

3. Lipid A biosynthesis (KDO)2-(lauroyl)-lipid IVA acyltransferase
   a myristoyl-[acp] + Kdo2-(palmitoleoyl)-lipid IVA -> (Kdo)2-lipid A, cold adapted + a soluble [acyl-carrier protein]  (cytosol)
   Genes: EC042_4769 and EC042_2022